A KEGG organism pathway
Organism: Caldivirga maquilingensis (Prokaryotes > Archaea > Thermoproteota > Caldivirga)
Derived from the reference map by orthology, which does not show that the pathway is active here.

[Reactions]
* Acetoacetyl-[acp] => (3R)-3-Hydroxybutanoyl-[acyl-carrier protein]. (3R)-3-Hydroxybutanoyl-[acyl-carrier protein] + NADP+ <=> Acetoacetyl-[acp] + NADPH + H+ (R04533, EC 1.1.1.100). Catalysed by 3-oxoacyl-[acyl-carrier protein] reductase: Cmaq_0839, Cmaq_1385.
* 3-Oxohexanoyl-[acp] => (3R)-3-Hydroxyhexanoyl-[acyl-carrier protein]. (3R)-3-Hydroxyhexanoyl-[acyl-carrier protein] + NADP+ <=> 3-Oxohexanoyl-[acp] + NADPH + H+ (R04953, EC 1.1.1.100). Catalysed by 3-oxoacyl-[acyl-carrier protein] reductase: Cmaq_0839, Cmaq_1385.
* 3-Oxooctanoyl-[acp] => (3R)-3-Hydroxyoctanoyl-[acyl-carrier protein]. (3R)-3-Hydroxyoctanoyl-[acyl-carrier protein] + NADP+ <=> 3-Oxooctanoyl-[acp] + NADPH + H+ (R04536, EC 1.1.1.100). Catalysed by 3-oxoacyl-[acyl-carrier protein] reductase: Cmaq_0839, Cmaq_1385.
* 3-Oxodecanoyl-[acp] => (3R)-3-Hydroxydecanoyl-[acyl-carrier protein]. (3R)-3-Hydroxydecanoyl-[acyl-carrier protein] + NADP+ <=> 3-Oxodecanoyl-[acp] + NADPH (R04534, EC 1.1.1.100). Catalysed by 3-oxoacyl-[acyl-carrier protein] reductase: Cmaq_0839, Cmaq_1385.
* 3-Oxododecanoyl-[acp] => (3R)-3-Hydroxydodecanoyl-[acyl-carrier protein]. (3R)-3-Hydroxydodecanoyl-[acyl-carrier protein] + NADP+ <=> 3-Oxododecanoyl-[acp] + NADPH + H+ (R04964, EC 1.1.1.100). Catalysed by 3-oxoacyl-[acyl-carrier protein] reductase: Cmaq_0839, Cmaq_1385.
* 3-Oxotetradecanoyl-[acp] => (3R)-3-Hydroxytetradecanoyl-[acyl-carrier protein]. (3R)-3-Hydroxytetradecanoyl-[acyl-carrier protein] + NADP+ <=> 3-Oxotetradecanoyl-[acp] + NADPH + H+ (R04566, EC 1.1.1.100). Catalysed by 3-oxoacyl-[acyl-carrier protein] reductase: Cmaq_0839, Cmaq_1385.
* 3-Oxohexadecanoyl-[acp] => (3R)-3-Hydroxypalmitoyl-[acyl-carrier protein]. (3R)-3-Hydroxypalmitoyl-[acyl-carrier protein] + NADP+ <=> 3-Oxohexadecanoyl-[acp] + NADPH + H+ (R04543, EC 1.1.1.100). Catalysed by 3-oxoacyl-[acyl-carrier protein] reductase: Cmaq_0839, Cmaq_1385.
* Palmitoyl-CoA => trans-Hexadec-2-enoyl-CoA. Palmitoyl-CoA + FAD <=> trans-Hexadec-2-enoyl-CoA + FADH2 (R01279, EC 1.3.8.7). Catalysed by acyl-CoA dehydrogenase: Cmaq_0556.
* Tetradecanoyl-CoA => trans-Tetradec-2-enoyl-CoA. Tetradecanoyl-CoA + FAD <=> trans-Tetradec-2-enoyl-CoA + FADH2 (R03990, EC 1.3.8.7). Catalysed by acyl-CoA dehydrogenase: Cmaq_0556.
* Lauroyl-CoA => 2-trans-Dodecenoyl-CoA. Lauroyl-CoA + FAD <=> 2-trans-Dodecenoyl-CoA + FADH2 (R03857, EC 1.3.8.7). Catalysed by acyl-CoA dehydrogenase: Cmaq_0556.
* Decanoyl-CoA => trans-Dec-2-enoyl-CoA. Decanoyl-CoA + FAD <=> trans-Dec-2-enoyl-CoA + FADH2 (R04754, EC 1.3.8.7). Catalysed by acyl-CoA dehydrogenase: Cmaq_0556.
* Octanoyl-CoA => trans-Oct-2-enoyl-CoA. Octanoyl-CoA + FAD <=> trans-Oct-2-enoyl-CoA + FADH2 (R03777, EC 1.3.8.7). Catalysed by acyl-CoA dehydrogenase: Cmaq_0556.
* Hexanoyl-CoA => trans-Hex-2-enoyl-CoA. Hexanoyl-CoA + FAD <=> trans-Hex-2-enoyl-CoA + FADH2 (R04751, EC 1.3.8.7). Catalysed by acyl-CoA dehydrogenase: Cmaq_0556.
* 3-Oxohexanoyl-CoA <=> Butanoyl-CoA + Acetyl-CoA. Acetyl-CoA + Butanoyl-CoA <=> CoA + 3-Oxohexanoyl-CoA (R01177, EC 2.3.1.9). Catalysed by acetyl-CoA C-acetyltransferase: Cmaq_1242, Cmaq_1941.
* Butanoyl-CoA <=> Crotonoyl-CoA. Butanoyl-CoA + FAD <=> FADH2 + Crotonoyl-CoA (R01175, EC 1.3.8.7). Catalysed by acyl-CoA dehydrogenase: Cmaq_0556.
* Acetoacetyl-CoA <=> Acetyl-CoA. 2 Acetyl-CoA <=> CoA + Acetoacetyl-CoA (R00238, EC 2.3.1.9). Catalysed by acetyl-CoA C-acetyltransferase: Cmaq_1242, Cmaq_1941.
* 3-Oxostearoyl-[acp] => (3R)-3-Hydroxyoctadecanoyl-[acyl-carrier protein]. 3-Oxostearoyl-[acp] + NADPH + H+ <=> (3R)-3-Hydroxyoctadecanoyl-[acyl-carrier protein] + NADP+ (R07763, EC 1.1.1.100). Catalysed by 3-oxoacyl-[acyl-carrier protein] reductase: Cmaq_0839, Cmaq_1385.

This pathway is Fatty acid metabolism - Caldivirga maquilingensis.
KEGG pathway cma01212
Class: Pathway map
